One subsystem of pcm.v1 (emilpaulitz/PCM), a genome-scale metabolic model of Arabidopsis thaliana: 6 reactions and 4 genes.

reaction | equation | compartment | EC | gene rule | PMID
phytyl-diphosphate:homogentisate phytyltransferase (decarboxylating) | [PR010401] Phytyl_diphosphate + Homogentisate → CO2, carbon dioxide + Diphosphate, Pyrophosphate + 2-Methyl-6-phytylquinol | chloroplast | - | HPT1 | -
S-adenosyl-L-methionine:2-methyl-6-phytyl-1,4-benzoquinol C3-methyltransferase | S-Adenosylmethionine + 2-Methyl-6-phytylquinol ⇌ Adenosylhomocysteine + H+, proton + 2,3-Dimethyl-5-phytylquinol | chloroplast | - | APG1 | -
gamma-tocopherol lyase (decyclizing) | 2,3-Dimethyl-5-phytylquinol ⇌ gamma-Tocopherol | chloroplast | - | VTE1 | -
S-adenosyl-L-methionine:gamma-tocopherol 5-O-methyltransferase | S-Adenosylmethionine + gamma-Tocopherol → Adenosylhomocysteine + H+, proton + alpha-Tocopherol | chloroplast | - | G-TMT | -
delta-tocopherol lyase (decyclizing) | 2-Methyl-6-phytylquinol ⇌ delta-Tocopherol | chloroplast | - | VTE1 | -
S-adenosyl-L-methionine:delta-tocopherol 5-O-methyltransferase | S-Adenosylmethionine + delta-Tocopherol → Adenosylhomocysteine + H+, proton + beta-Tocopherol | chloroplast | - | G-TMT | -

Genes: G-TMT, HPT1, APG1, VTE1

Subsystem: Ubiquinone and other terpenoid-quinone biosynthesis,MetaCyc:vitamin E biosynthesis (tocopherols)